1-Acyl-sn-glycero-3-phosphoethanolamine (N-C14:0) metabolism (SMP0685405)

Organism: Bacteroides xylanisolvens
Category: Metabolite Pathway / Metabolic
Propagated by homology from SMP0653278

Description:
The metabolism of 1-Acyl-sn-glycero-3-phosphoethanolamine compounds represents a tightly coordinated sequence of biosynthetic and degradative processes that connect lipid metabolism with central carbon pathways such as glycolysis. The pathway typically begins with the formation of glycerol 3-phosphate, generated through the NADPH-dependent reduction of dihydroxyacetone phosphate (DHAP) by glycerol-3-phosphate dehydrogenase, linking the lipid pathway to glycolytic intermediates. This glycerol 3-phosphate then serves as a foundational scaffold for phospholipid biosynthesis. In the first acylation step, glycerol-3-phosphate acyltransferase transfers an acyl group from a corresponding acyl-CoA (such as lauroyl-, myristoyl-, or palmitoyl-CoA) to the sn-1 position, producing a lysophosphatidic acid (LysoPA) species. A second acyl chain, typically unsaturated, is added at the sn-2 position by 1-acylglycerol-3-phosphate O-acyltransferase, forming a fully acylated phosphatidic acid (PA). This PA is then activated by CDP-diglyceride synthetase using cytidine triphosphate (CTP) to yield CDP-diacylglycerol (CDP-DG), a key intermediate in the biosynthesis of phospholipids. Through the action of phosphatidylserine synthase, L-serine is incorporated to form phosphatidylserine (PS), which is subsequently decarboxylated by phosphatidylserine decarboxylase to produce phosphatidylethanolamine (PE). This PE can then undergo N-acylation of its ethanolamine headgroup, catalyzed by phospholipase A1, which transfers an additional acyl group (often saturated) from an acyl-CoA to form 1-Acyl-sn-glycero-3-phosphoethanolamine (N-acyl-PE). At this point, the N-acyl-PE molecule may function as a membrane-associated signaling or structural lipid. However, it can also be routed back into central metabolism. Glycerophosphoryl diester phosphodiesterase hydrolyzes the compound to yield 1-acyl-sn-glycerol 3-phosphate, ethanolamine, and a proton. The liberated ethanolamine is further catabolized by ethanolamine ammonia-lyase, which converts it into acetaldehyde and ammonia. Acetaldehyde is then oxidized by acetaldehyde dehydrogenase in the presence of NAD⁺ and Coenzyme A to form acetyl-CoA, a core metabolic intermediate that feeds directly into the TCA cycle or glycolysis via the acetyl-CoA.